Pathway: Glycine, serine and threonine metabolism - Arthrobacter sp. OVS8
KEGG pathway arto00260
Organism: Arthrobacter sp. OVS8 (Prokaryotes > Bacteria > Bacillati > Actinomycetota)
The steps and any description are KEGG's general ones. This genome's genes are matched to them by orthology.
Only part of this genome's gene assignments is listed here.
Class: Metabolism > Amino acid metabolism

Serine is derived from 3-phospho-D-glycerate, an intermediate of glycolysis, and glycine is derived from serine. Threonine is an essential amino acid, which animals cannot synthesize. In bacteria and plants, threonine is derived from aspartate.

Genes:
* gcvH (PJ267_06225): glycine cleavage system H protein [K02437]
